One subsystem of Actinobacillus pleuropneumoniae L20 (Tharos-ux/miscoto_tp), a genome-scale metabolic model of Actinobacillus pleuropneumoniae serovar 5b str. L20: 4 reactions and 5 genes.

reaction | equation | compartment | EC | gene rule | PMID
adenine phosphoribosyltransferase | Adenine + 5-Phospho-alpha-D-ribose 1-diphosphate -> AMP + Diphosphate | cytosol | 2.4.2.7 | g.1403.peg.1363 | -
guanine phosphoribosyltransferase | 5-Phospho-alpha-D-ribose 1-diphosphate + Guanine -> Diphosphate + GMP | cytosol | 2.4.2.8 | g.1403.peg.1246 or g.1403.peg.1255 | -
hypoxanthine phosphoribosyltransferase (Hypoxanthine) | 5-Phospho-alpha-D-ribose 1-diphosphate + Hypoxanthine -> Diphosphate + IMP | cytosol | 2.4.2.8 | g.1403.peg.1246 | -
uracil phosphoribosyltransferase | 5-Phospho-alpha-D-ribose 1-diphosphate + uracil -> Diphosphate + UMP | cytosol | 2.4.2.9 | (g.1403.peg.1891 or g.1403.peg.1932) and g.1403.peg.1932 | -

Subsystem: Nucleotide salvage pathway